One subsystem of modelPP_BGL (edkerk/pcSecYeastSpecies), a genome-scale metabolic model of Komagataella phaffii GS115: 4 reactions.
The model file names no subsystems; reactions are grouped by the subsystem or pathway that their identifiers have in BiGG, VMH, KEGG or MetaCyc, so a group may be only a fragment of its pathway.

1. Glutamate formimidoyltransferase, EC 2.1.2.5, 4.3.1.4
   L-Glutamate + 5-Formiminotetrahydrofolate ⇌ Tetrahydrofolate + N-Formimino-L-glutamate  (cytoplasm)

2. histidase
   L-Histidine → Ammonium + Urocanate  (cytoplasm)

3. urocanase, EC 4.2.1.49
   H2O + Urocanate → 4-Imidazolone-5-propanoate  (cytoplasm)

4. imidazolonepropionase, EC 3.5.2, 3.5.2.7
   H2O + 4-Imidazolone-5-propanoate → N-Formimino-L-glutamate  (cytoplasm)

Subsystem: Histidine metabolism